One subsystem of AGORA2 Escherichia coli 2865200, a genome-scale metabolic model of Escherichia coli 2865200, version 2.01: 21 reactions and 14 genes.

1. adenosylcobinamide amidohydrolase, EC 3.5.1.90
   adenosyl-cobyric acid + 1-Aminopropan-2-ol <-> Adenosyl cobinamide + H2O  (cytosol)
   Genes: WP_001307158.1

2. Adenosyl cobinamide kinase, EC 2.7.1.156
   Adenosyl cobinamide + ATP -> Adenosyl cobinamide phosphate + ADP + H+  (cytosol)
   Genes: EC2865200_RS14380 or (EC2865200_RS24275 or WP_000951795.1)

3. Adenosyl cobinamide phosphate guanyltransferase, EC 2.7.1.156
   Adenosyl cobinamide phosphate + GTP + H+ -> Adenosine-GDP-cobinamide + Diphosphate  (cytosol)
   Genes: 1116026.3.2202_35.peg

4. Adenosylcobalamin 5-phosphate synthase, EC 3.1.3.73
   Adenosine-GDP-cobinamide + N1-(alpha-D-ribosyl)-5,6-dimethylbenzimidazole -> Adenosylcobalamin + GMP + H+  (cytosol)
   Genes: 1116026.3.2201_37.peg

5. cob(I)alamin adenosyltransferase, EC 2.5.1.17
   ATP + Cob(I)alamin + H+ <-> Adenosylcobalamin + triphosphate(5-)  (cytosol)

6. Cobinamide adenyltransferase, EC 2.5.1.17
   ATP + Cobinamide + H+ <-> Adenosyl cobinamide + triphosphate(5-)  (cytosol)
   Genes: EC2865200_RS17685

7. Adenosyl cobinamide kinase (GTP), EC 2.7.1.156
   Adenosyl cobinamide + GTP -> Adenosyl cobinamide phosphate + GDP + H+  (cytosol)
   Genes: EC2865200_RS14380 or (EC2865200_RS24275 or WP_000951795.1)

8. adenosylcobinamide-phosphate synthase, EC 6.3.1.10
   adenosyl-cobyric acid + 1-Aminopropan-2-ol + ATP -> Adenosyl cobinamide + ADP + H+ + phosphate  (cytosol)
   Genes: 1116026.3.1304.peg

9. adenosylcobinamide-phosphate synthase, EC 6.3.1.10
   adenosyl-cobyric acid + D-1-Aminopropan-2-ol O-phosphate + ATP -> Adenosyl cobinamide phosphate + ADP + H+ + phosphate  (cytosol)
   Genes: 1116026.3.1304.peg

10. precorrin-4 C11-methyltransferase, EC 2.1.1.133
   S-Adenosyl-L-methionine + cobalt-precorrin 4 -> S-Adenosyl-L-homocysteine + cobalt-precorrin 5 + H+  (cytosol)

11. S adenosyl L methionine precorrin 1 C methyltransferase
   S-Adenosyl-L-methionine + Precorrin 1 <-> S-Adenosyl-L-homocysteine + dihydrosirohydrochlorin  (cytosol)
   Genes: EC2865200_RS07810

12. S adenosyl L methionine uroporphyrinogen III C methyltransferase
   S-Adenosyl-L-methionine + Uroporphyrinogen III <-> S-Adenosyl-L-homocysteine + H+ + Precorrin 1  (cytosol)
   Genes: EC2865200_RS07810

13. sirohydrochlorin dehydrogenase (NAD), EC 1.3.1.76, 2.1.1.107
   dihydrosirohydrochlorin + NAD+ -> H+ + NADH + sirohydrochlorin  (cytosol)
   Genes: 1116026.3.3652_1.peg or 1116026.3.3652_1.peg

14. sirohydrochlorin ferrochelatase, EC 2.1.1.107, 1.3.1.76, 4.99.1.4
   Fe2+ + sirohydrochlorin -> 3 H+ + Siroheme  (cytosol)
   Genes: EC2865200_RS07810

15. precorrin-5 C1-methyltransferase, EC 2.1.1.-
   S-Adenosyl-L-methionine + cobalt-precorrin 5 + H2O -> Acetaldehyde + S-Adenosyl-L-homocysteine + cobalt-precorrin 6 + H+  (cytosol)

16. Oxygen Independent coproporphyrinogen-III oxidase, EC 1.3.99.22
   2 S-Adenosyl-L-methionine + Coproporphyrinogen III -> 2 CO2 + 2 5-Deoxyadenosine + 2 L-methionine + Protoporphyrinogen IX  (cytosol)
   Genes: EC2865200_RS05130

17. protoporphyrinogen oxidase (anaerobic), EC 1.3.3.4
   3 Fumarate + Protoporphyrinogen IX -> Protoporphyrin + 3 Succinate  (cytosol)
   Genes: EC2865200_RS05190

18. cob(II)yrinic acid a,c-diamide reductase, EC 1.16.8.1
   2 Cob(II)yrinate a,c diamide + NADH -> 2 Cob(I)yrinate a,c diamide + H+ + NAD+  (cytosol)

19. cob(I)yrinic acid a,c-diamide adenosyltransferase, EC 2.5.1.17
   ATP + Cob(I)yrinate a,c diamide + H+ -> Adenosyl cobyrinate diamide + triphosphate(5-)  (cytosol)
   Genes: 1116026.3.1485_31.peg

20. L threonine kinase, EC 2.7.1.177
   ATP + L-threonine -> ADP + H+ + L-Threonine O-3-phosphate  (cytosol)

21. alpha-ribazole 5-phosphate phosphatase, EC 3.1.3.-
   N1-(5-Phospho-alpha-D-ribosyl)-5,6-dimethylbenzimidazole + H2O -> phosphate + N1-(alpha-D-ribosyl)-5,6-dimethylbenzimidazole  (cytosol)
   Genes: EC2865200_RS21325

Genes: 1116026.3.2202_35.peg, WP_001307158.1, 1116026.3.1304.peg, EC2865200_RS14380, EC2865200_RS24275, WP_000951795.1, 1116026.3.2201_37.peg, EC2865200_RS17685, EC2865200_RS05130, 1116026.3.1485_31.peg, EC2865200_RS07810, EC2865200_RS05190, EC2865200_RS21325, 1116026.3.3652_1.peg

Subsystem: Vitamin B12 metabolism